# Methane metabolism - Listeria ivanovii subsp. londoniensis WSLC 30151
KEGG pathway lio00680
Organism: Listeria ivanovii subsp. londoniensis WSLC 30151 (Prokaryotes > Bacteria > Bacilli > Listeria)
Genes are placed on KEGG's reference pathway by orthology. The organism may not use every step.
Class: Metabolism > Energy metabolism

Serine biosynthesis, glycerate-3P => serine (module M00020, partly present):
Step 1: 3-Phospho-D-glycerate => 3-Phosphonooxypyruvate. 3-Phospho-D-glycerate + NAD+ <=> 3-Phosphonooxypyruvate + NADH + H+ (R01513, EC 1.1.1.95). Catalysed by D-3-phosphoglycerate dehydrogenase / 2-oxoglutarate reductase: JL53_00055.
Step 2: 3-Phosphonooxypyruvate => O-Phospho-L-serine. O-Phospho-L-serine + 2-Oxoglutarate <=> 3-Phosphonooxypyruvate + L-Glutamate (R04173, EC 2.6.1.52). Catalysed by phosphoserine aminotransferase: JL53_00060.
Step 3: O-Phospho-L-serine => L-Serine. Reaction R00582. No gene is listed for this step.

Formaldehyde assimilation, ribulose monophosphate pathway (module M00345, partly present):
Step 1: D-Ribulose 5-phosphate + Formaldehyde => D-arabino-Hex-3-ulose 6-phosphate. Reaction R05338. No gene is listed for this step.
Step 2: D-arabino-Hex-3-ulose 6-phosphate => D-Fructose 6-phosphate. Reaction R05339. No gene is listed for this step.
Step 3: D-Fructose 6-phosphate => D-Fructose 1,6-bisphosphate. ATP + D-Fructose 6-phosphate <=> ADP + D-Fructose 1,6-bisphosphate (R00756, EC 2.7.1.11). Catalysed by 6-phosphofructokinase 1: JL53_08695.
Step 4: D-Fructose 1,6-bisphosphate <=> D-Glyceraldehyde 3-phosphate. D-Fructose 1,6-bisphosphate <=> Glycerone phosphate + D-Glyceraldehyde 3-phosphate (R01068, EC 4.1.2.13). Catalysed by fructose-bisphosphate aldolase, class II: JL53_02185, JL53_11845, JL53_11850.

Further reactions:
* Glycine => L-Serine. 5,10-Methylenetetrahydrofolate + Glycine + H2O <=> Tetrahydrofolate + L-Serine (R00945, EC 2.1.2.1). Catalysed by glycine hydroxymethyltransferase: JL53_13595.
* 2-Phospho-D-glycerate <=> Phosphoenolpyruvate. 2-Phospho-D-glycerate <=> Phosphoenolpyruvate + H2O (R00658, EC 4.2.1.11). Catalysed by enolase 1/2/3: eno (JL53_13140).
* Acetate <=> Acetyl phosphate. ATP + Acetate <=> ADP + Acetyl phosphate (R00315, EC 2.7.2.1). Catalysed by acetate kinase: JL53_08750, JL53_06490.
* Acetyl phosphate <=> Acetyl-CoA. Acetyl-CoA + Orthophosphate <=> CoA + Acetyl phosphate (R00230, EC 2.3.1.8). Catalysed by phosphate acetyltransferase: eutD (JL53_11665).
* Acetate <=> Acetyl-CoA. ATP + Acetate + CoA <=> AMP + Diphosphate + Acetyl-CoA (R00235, EC 6.2.1.1). Catalysed by acetyl-CoA synthetase: JL53_14735.
* D-Fructose 1,6-bisphosphate => D-Fructose 6-phosphate. D-Fructose 1,6-bisphosphate + H2O <=> D-Fructose 6-phosphate + Orthophosphate (R00762, EC 3.1.3.11). Catalysed by fructose-1,6-bisphosphatase III: JL53_04805.
* L-Serine => 5,10-Methylenetetrahydromethanopterin. L-Serine + 5,6,7,8-Tetrahydromethanopterin <=> 5,10-Methylenetetrahydromethanopterin + Glycine + H2O (R09099, EC 2.1.2.1). Catalysed by glycine hydroxymethyltransferase: JL53_13595.
* 2-Phospho-D-glycerate <=> 3-Phospho-D-glycerate (R01518, EC 5.4.2.11, 5.4.2.12). Catalysed by 2,3-bisphosphoglycerate-dependent phosphoglycerate mutase: gpmA (JL53_12195); 2,3-bisphosphoglycerate-independent phosphoglycerate mutase: JL53_13145.
* Formate => CO2. Formate + NAD+ <=> H+ + CO2 + NADH (R00519, EC 1.17.1.9). Catalysed by formate dehydrogenase major subunit: JL53_13830.
